One subsystem of AGORA2 Escherichia coli KTE196, a genome-scale metabolic model of Escherichia coli KTE196, version 2.01: 205 reactions and 70 genes (part 2 of 2).

- Glycerol 3-phosphate + H+ + fa1coa,Iso-C14:0 CoA Isotetradecanoyl-CoA → 1-isotetradecanoyl-sn-glycerol 3-phosphate (12-methyl-tridecanoyl, iso-C14) + CoA in the cytosol. isotetradecanoyl-glycerol-3-phosphate O-acyltransferase (EC 2.3.1.15), encoded by (WP_001272796.1 or A153_RS20755) or (A153_RS13640 and A153_RS03520). MetaNetX MNXR28664.
- 1-isotetradecanoyl-sn-glycerol 3-phosphate (12-methyl-tridecanoyl, iso-C14) + fa1coa,Iso-C14:0 CoA Isotetradecanoyl-CoA → CoA + H+ + 1,2-diisotetradecanoyl-sn-glycerol 3-phosphate (12-methyl-tridecanoyl, iso-C14) in the cytosol. isotetradecanoyl-1-acylglycerol-3-phosphate O-acyltransferase (EC 2.3.1.51), encoded by WP_000965712.1 or A153_RS03710. MetaNetX MNXR28673.
- CTP + H+ + 1,2-diisotetradecanoyl-sn-glycerol 3-phosphate (12-methyl-tridecanoyl, iso-C14) → CDP-1,2-diisotetradecanoylglycerol (12-methyl-tridecanoyl, iso-C14) + Diphosphate in the cytosol. isotetradecanoyl-phosphatidate cytidylyltransferase (EC 2.7.7.41), encoded by WP_000922446.1 or A153_RS0123065 or A153_RS17935. MetaNetX MNXR80503.
- CDP-1,2-diisotetradecanoylglycerol (12-methyl-tridecanoyl, iso-C14) + Glycerol 3-phosphate → CMP + H+ + Phosphatidylglycerophosphate (12-methyltridecanoyl, iso-C14) in the cytosol. isotetradecanoyl-CDPdiacylglycerolsn-glycerol-3-phosphate 3-phosphatidyltransferase (EC 2.7.8.5), encoded by WP_001613308.1 or A153_RS08935. MetaNetX MNXR28718.
- H2O + Phosphatidylglycerophosphate (12-methyltridecanoyl, iso-C14) → Phosphatidylglycerol (12-methyltridecanoyl, iso-C14) + phosphate in the cytosol. isotetradecanoyl-Phosphatidylglycerophosphate phosphohydrolase (EC 3.1.3.27), encoded by (WP_000154043.1 or A153_RS16800) or (WP_001256540.1 or A153_RS12480). MetaNetX MNXR28724.
- CDP-1,2-diisotetradecanoylglycerol (12-methyl-tridecanoyl, iso-C14) + L-serine → CMP + H+ + Phosphatidylserine (12-methyl-tridecanoyl, iso-C14) in the cytosol. isotetradecanoyl-CDPdiacylglycerol-serine O-phosphatidyltransferase (EC 2.7.8.8), encoded by A153_RS05845. MetaNetX MNXR28685.
- H+ + Phosphatidylserine (12-methyl-tridecanoyl, iso-C14) → CO2 + Phosphatidylethanolamine (12-methyl-tridecanoyl, iso-C14) in the cytosol. isotetradecanoyl-phosphatidylserine decarboxylase (EC 4.1.1.65), encoded by A153_RS20140. MetaNetX MNXR28691.
- Glycerol 3-phosphate + H+ + fa3coa,Iso-C15:0 CoA Isopentadecanoyl-CoA → 1-isopentadecanoyl-sn-glycerol 3-phosphate (13-methyl-tetradecanoyl, iso-C15) + CoA in the cytosol. isopentadecanoyl-glycerol-3-phosphate O-acyltransferase (EC 2.3.1.15), encoded by (A153_RS20755 or WP_001272796.1) or (A153_RS03520 and A153_RS13640). MetaNetX MNXR28665.
- 1-isopentadecanoyl-sn-glycerol 3-phosphate (13-methyl-tetradecanoyl, iso-C15) + fa3coa,Iso-C15:0 CoA Isopentadecanoyl-CoA → CoA + H+ + 1,2-diisopentadecanoyl-sn-glycerol 3-phosphate (13-methyl-tetradecanoyl, iso-C15) in the cytosol. isopentadecanoyl-1-acylglycerol-3-phosphate O-acyltransferase (EC 2.3.1.51), encoded by A153_RS03710 or WP_000965712.1. MetaNetX MNXR28674.
- CTP + H+ + 1,2-diisopentadecanoyl-sn-glycerol 3-phosphate (13-methyl-tetradecanoyl, iso-C15) → CDP-1,2-diisopentadecanoylglycerol (13-methyl-tetradecanoyl, iso-C15) + Diphosphate in the cytosol. isopentadecanoyl-phosphatidate cytidylyltransferase (EC 2.7.7.41), encoded by WP_000922446.1 or A153_RS17935 or A153_RS0123065. MetaNetX MNXR80504.
- CDP-1,2-diisopentadecanoylglycerol (13-methyl-tetradecanoyl, iso-C15) + Glycerol 3-phosphate → CMP + H+ + Phosphatidylglycerophosphate (13-methyltetradecanoyl, iso-C15) in the cytosol. isopentadecanoyl-CDPdiacylglycerolsn-glycerol-3-phosphate 3-phosphatidyltransferase (EC 2.7.8.5), encoded by A153_RS08935 or WP_001613308.1. MetaNetX MNXR28719.
- H2O + Phosphatidylglycerophosphate (13-methyltetradecanoyl, iso-C15) → Phosphatidylglycerol (13-methyltetradecanoyl, iso-C15) + phosphate in the cytosol. isopentadecanoyl-Phosphatidylglycerophosphate phosphohydrolase (EC 3.1.3.27), encoded by (A153_RS16800 or WP_000154043.1) or (WP_001256540.1 or A153_RS12480). MetaNetX MNXR28725.
- CDP-1,2-diisopentadecanoylglycerol (13-methyl-tetradecanoyl, iso-C15) + L-serine → CMP + H+ + Phosphatidylserine (13-methyl-tetradecanoyl, iso-C15) in the cytosol. isopentadecanoyl-CDPdiacylglycerol-serine O-phosphatidyltransferase (EC 2.7.8.8), encoded by A153_RS05845. MetaNetX MNXR28686.
- H+ + Phosphatidylserine (13-methyl-tetradecanoyl, iso-C15) → CO2 + Phosphatidylethanolamine (13-methyl-tetradecanoyl, iso-C15) in the cytosol. isopentadecanoyl-phosphatidylserine decarboxylase (EC 4.1.1.65), encoded by A153_RS20140. MetaNetX MNXR28692.
- Glycerol 3-phosphate + H+ + fa6coa,Iso-C16:0 CoA Isohexadecanoyl-CoA → 1-isohexadecanoyl-sn-glycerol 3-phosphate (14-methyl-pentadecanoyl, iso-C16) + CoA in the cytosol. isohexadecanoyl-glycerol-3-phosphate O-acyltransferase (EC 2.3.1.15), encoded by (WP_001272796.1 or A153_RS20755) or (A153_RS13640 and A153_RS03520). MetaNetX MNXR28667.
- 1-isohexadecanoyl-sn-glycerol 3-phosphate (14-methyl-pentadecanoyl, iso-C16) + fa6coa,Iso-C16:0 CoA Isohexadecanoyl-CoA → CoA + H+ + 1,2-diisohexadecanoyl-sn-glycerol 3-phosphate (14-methyl-pentadecanoyl, iso-C16) in the cytosol. isohexadecanoyl-1-acylglycerol-3-phosphate O-acyltransferase (EC 2.3.1.51), encoded by WP_000965712.1 or A153_RS03710. MetaNetX MNXR28676.
- CTP + H+ + 1,2-diisohexadecanoyl-sn-glycerol 3-phosphate (14-methyl-pentadecanoyl, iso-C16) → CDP-1,2-diisohexadecanoylglycerol (14-methyl-pentadecanoyl, iso-C16) + Diphosphate in the cytosol. isohexadecanoyl-phosphatidate cytidylyltransferase (EC 2.7.7.41), encoded by WP_000922446.1 or A153_RS0123065 or A153_RS17935. MetaNetX MNXR80506.
- CDP-1,2-diisohexadecanoylglycerol (14-methyl-pentadecanoyl, iso-C16) + Glycerol 3-phosphate → CMP + H+ + Phosphatidylglycerophosphate (14-methylpentadecanoyl, iso-C16) in the cytosol. isohexadecanoyl-CDPdiacylglycerolsn-glycerol-3-phosphate 3-phosphatidyltransferase (EC 2.7.8.5), encoded by WP_001613308.1 or A153_RS08935. MetaNetX MNXR28721.
- H2O + Phosphatidylglycerophosphate (14-methylpentadecanoyl, iso-C16) → Phosphatidylglycerol (14-methylpentadecanoyl, iso-C16) + phosphate in the cytosol. isohexadecanoyl-Phosphatidylglycerophosphate phosphohydrolase (EC 3.1.3.27), encoded by (A153_RS16800 or WP_000154043.1) or (A153_RS12480 or WP_001256540.1). MetaNetX MNXR28727.
- CDP-1,2-diisohexadecanoylglycerol (14-methyl-pentadecanoyl, iso-C16) + L-serine → CMP + H+ + Phosphatidylserine (14-methyl-pentadecanoyl, iso-C16) in the cytosol. isohexadecanoyl-CDPdiacylglycerol-serine O-phosphatidyltransferase (EC 2.7.8.8), encoded by A153_RS05845. MetaNetX MNXR28688.
- H+ + Phosphatidylserine (14-methyl-pentadecanoyl, iso-C16) → CO2 + Phosphatidylethanolamine (14-methyl-pentadecanoyl, iso-C16) in the cytosol. isohexadecanoyl-phosphatidylserine decarboxylase (EC 4.1.1.65), encoded by A153_RS20140. MetaNetX MNXR28694.
- Glycerol 3-phosphate + fa11coa, Iso-C17:0 CoA Isoheptadecanoyl-CoA → 1-isoheptadecanoyl-sn-glycerol 3-phosphate (15-methyl-hexadecanoyl, iso-C17) + CoA in the cytosol. isoheptadecanoyl-glycerol-3-phosphate O-acyltransferase (EC 2.3.1.15), encoded by (A153_RS20755 or WP_001272796.1) or (A153_RS03520 and A153_RS13640). MetaNetX MNXR28662.
- 1-isoheptadecanoyl-sn-glycerol 3-phosphate (15-methyl-hexadecanoyl, iso-C17) + fa11coa, Iso-C17:0 CoA Isoheptadecanoyl-CoA → CoA + 1,2-diisoheptadecanoyl-sn-glycerol 3-phosphate (15-methyl-hexadecanoyl, iso-C17) in the cytosol. isoheptadecanoyl-1-acylglycerol-3-phosphate O-acyltransferase (EC 2.3.1.51), encoded by A153_RS03710 or WP_000965712.1. MetaNetX MNXR28672.
- CTP + H+ + 1,2-diisoheptadecanoyl-sn-glycerol 3-phosphate (15-methyl-hexadecanoyl, iso-C17) → CDP-1,2-diisoheptadecanoylglycerol (15-methyl-hexadecanoyl, iso-C17) + Diphosphate in the cytosol. isoheptadecanoyl-phosphatidate cytidylyltransferase (EC 2.7.7.41), encoded by A153_RS0123065 or A153_RS17935 or WP_000922446.1. MetaNetX MNXR80501.
- CDP-1,2-diisoheptadecanoylglycerol (15-methyl-hexadecanoyl, iso-C17) + Glycerol 3-phosphate → CMP + H+ + Phosphatidylglycerophosphate (15-methyl-hexadecanoyl, iso-C17) in the cytosol. isoheptadecanoyl-CDPdiacylglycerolsn-glycerol-3-phosphate 3-phosphatidyltransferase (EC 2.7.8.5), encoded by WP_001613308.1 or A153_RS08935. MetaNetX MNXR28716.
- H2O + Phosphatidylglycerophosphate (15-methyl-hexadecanoyl, iso-C17) → Phosphatidylglycerol (15-methyl-hexadecanoyl, iso-C17) + phosphate in the cytosol. isoheptadecanoyl-Phosphatidylglycerophosphate phosphohydrolase (EC 3.1.3.27), encoded by (A153_RS16800 or WP_000154043.1) or (WP_001256540.1 or A153_RS12480). MetaNetX MNXR28722.
- CDP-1,2-diisoheptadecanoylglycerol (15-methyl-hexadecanoyl, iso-C17) + L-serine → CMP + H+ + Phosphatidylserine (15-methyl-hexadecanoyl, iso-C17) in the cytosol. isoheptadecanoyl-CDPdiacylglycerol-serine O-phosphatidyltransferase (EC 2.7.8.8), encoded by A153_RS05845. MetaNetX MNXR28683.
- H+ + Phosphatidylserine (15-methyl-hexadecanoyl, iso-C17) → CO2 + Phosphatidylethanolamine (15-methyl-hexadecanoyl, iso-C17) in the cytosol. isoheptadecanoyl-phosphatidylserine decarboxylase (EC 4.1.1.65), encoded by A153_RS20140. MetaNetX MNXR28689.
- Glycerol 3-phosphate + NAD+ ⇌ Dihydroxyacetone phosphate + H+ + NADH in the cytosol. Glycerol-3-Phosphate Dehydrogenase (NAD) (EC 1.1.1.94), encoded by A153_RS00925 or A153_RS00925. MetaNetX MNXR2438.
- Dihydroxyacetone phosphate + H2O → glycerone + phosphate in the cytosol. Alkaline Phosphatase (EC 3.1.3.1), encoded by WP_001301493.1 or A153_RS16975. MetaNetX MNXR662.
- Acyl coenzyme A + Dihydroxyacetone phosphate ⇌ 1-acylglycerone 3-phosphate(2-) + CoA + H+ in the cytosol. Acyl-CoA:glycerone-phosphate O-acyltransferase, encoded by A153_RS20925 or WP_001612148.1.
- Glycerol 3-phosphate + NADP+ → Dihydroxyacetone phosphate + H+ + NADPH in the cytosol. glycerol-3-phosphate dehydrogenase (NADP) (EC 1.1.1.94), encoded by A153_RS00925 or A153_RS00925. Rhea 11099; KEGG R00844; MetaNetX MNXR99877.
- Glycerol 3-phosphate + Ubiquinone-8 → Dihydroxyacetone phosphate + Ubiquinol-8 in the cytosol. glycerol-3-phosphate dehydrogenase (ubiquinone-8) (EC 1.1.99.5), encoded by WP_001613989.1. MetaNetX MNXR69074.
- Glycerol 3-phosphate + Menaquinone 8 → Dihydroxyacetone phosphate + Menaquinol 8 in the cytosol. glycerol-3-phosphate dehydrogenase (menaquinone-8) (EC 1.1.99.5), encoded by A153_RS01865 or ((WP_001613490.1 or A153_RS07445) and (A153_RS07440 or WP_001613491.1)). MetaNetX MNXR26706.
- 2-Demethylmenaquinone 8 + Glycerol 3-phosphate → 2-Demethylmenaquinol 8 + Dihydroxyacetone phosphate in the cytosol. glycerol-3-phosphate dehydrogenase (demethylmenaquinone-8) (EC 1.1.99.5), encoded by A153_RS01865 or ((WP_001613491.1 or A153_RS07440) and (A153_RS07445 or WP_001613490.1)). MetaNetX MNXR69075.
- FAD + Glycerol 3-phosphate → Dihydroxyacetone phosphate + FADH2 in the cytosol. glycerol 3 phosphate dehydrogenase FAD irreversible, encoded by (WP_001613491.1 or A153_RS07440) or A153_RS01865 or (WP_001613490.1 or A153_RS07445) or WP_001613989.1.
- Glycerophosphodiester + H2O ⇌ Glycerol 3-phosphate + H+ + alcohol in the cytosol. Glycerophosphodiester glycerophosphohydrolase, encoded by WP_001614000.1 or WP_001613489.1.
- CDP-1,2-ditetradecanoylglycerol + L-serine → CMP + H+ + phosphatidylserine (ditetradecanoyl, n-C14:0) in the cytosol. Phosphatidylserine syntase (n-C14:0) (EC 2.7.8.8), encoded by A153_RS05845. MetaNetX MNXR69813.
- H+ + phosphatidylserine (ditetradecanoyl, n-C14:0) → CO2 + phosphatidylethanolamine (ditetradecanoyl, n-C14:0) in the cytosol. Phosphatidylserine decarboxylase (n-C14:0) (EC 4.1.1.65), encoded by A153_RS20140. MetaNetX MNXR69802.
- N-Acyl-L-amino acid + H2O ⇌ R total + H+ + L-2-Amino acid in the cytosol. N-Acyl-L-amino-acid amidohydrolase, encoded by WP_001277801.1.
- ATP + CoA + Pimelate → AMP + Pimeloyl-CoA + Diphosphate in the cytosol. 6-carboxyhexanoate-CoA ligase (EC 6.2.1.14), no gene assigned. MetaNetX MNXR1141.
- 1,2-Diacyl-sn-glycerol (didodecanoyl, n-C12:0) + ATP → ADP + H+ + 1,2-didodecanoyl-sn-glycerol 3-phosphate in the cytosol. diacylglycerol kinase (n-C12:0) (EC 2.7.1.107), encoded by A153_RS20750 or WP_000002907.1. MetaNetX MNXR94179.
- 1,2-Diacyl-sn-glycerol (ditetradecanoyl, n-C14:0) + ATP → ADP + H+ + 1,2-ditetradecanoyl-sn-glycerol 3-phosphate in the cytosol. diacylglycerol kinase (n-C14:0) (EC 2.7.1.107), encoded by A153_RS20750 or WP_000002907.1. MetaNetX MNXR94180.
- 1,2-Diacyl-sn-glycerol (ditetradec-7-enoyl, n-C14:1) + ATP → ADP + H+ + 1,2-ditetradec-7-enoyl-sn-glycerol 3-phosphate in the cytosol. diacylglycerol kinase (n-C14:1) (EC 2.7.1.107), encoded by WP_000002907.1 or A153_RS20750. MetaNetX MNXR94181.
- 1,2-Diacyl-sn-glycerol (dihexadecanoyl, n-C16:0) + ATP → ADP + H+ + 1,2-dihexadecanoyl-sn-glycerol 3-phosphate in the cytosol. diacylglycerol kinase (n-C16:0) (EC 2.7.1.107), encoded by WP_000002907.1 or A153_RS20750. MetaNetX MNXR82117.
- 1,2-Diacyl-sn-glycerol (dihexadec-9-enoyl, n-C16:1) + ATP → ADP + H+ + 1,2-dihexadec-9-enoyl-sn-glycerol 3-phosphate in the cytosol. diacylglycerol kinase (n-C16:1) (EC 2.7.1.107), encoded by WP_000002907.1 or A153_RS20750. MetaNetX MNXR94182.
- 1,2-Diacyl-sn-glycerol (dioctadecanoyl, n-C18:0) + ATP → ADP + H+ + 1,2-dioctadecanoyl-sn-glycerol 3-phosphate in the cytosol. diacylglycerol kinase (n-C18:0) (EC 2.7.1.107), encoded by A153_RS20750 or WP_000002907.1. MetaNetX MNXR94183.
- 1,2-Diacyl-sn-glycerol (dioctadec-11-enoyl, n-C18:1) + ATP → ADP + H+ + 1,2-dioctadec-11-enoyl-sn-glycerol 3-phosphate in the cytosol. diacylglycerol kinase (n-C18:1) (EC 2.7.1.107), encoded by A153_RS20750 or WP_000002907.1. MetaNetX MNXR94184.
- (2-Aminoethyl)phosphonate + CTP + H+ → CMP-2-aminoethylphosphonate + Diphosphate in the cytosol. Ethanolamine-Phosphate Cytidylyltransferase (EC 2.7.7.14), encoded by A153_RS15785.
- Glycerol 1,2-cyclic phosphate + H2O ⇌ DL-Glyceryl 1-phosphate in the cytosol. Glycerol 1,2-cyclic phosphate 2-glycerophosphohydrolase, encoded by WP_001614000.1 or WP_001613489.1.
- sn-Glycero-3-phosphocholine + H2O → Choline + Glycerol 3-phosphate + H+ in the cytosol. Glycerophosphodiester Phosphodiesterase (Glycerophosphocholine) (EC 3.1.4.2, 3.1.4.46), encoded by A153_RS01760 or A153_RS07455 or (WP_001614000.1 or WP_001613489.1). Rhea 16064; KEGG R01030; MetaNetX MNXR100410.
- Choline + NADP+ ⇌ betaine aldehyde + H+ + NADPH in the cytosol. Choline dehydrogenase (NADP), encoded by A153_RS19655 or A153_RS17230 or WP_001058802.1 or A153_RS12990 or WP_000741518.1 or WP_000855625.1 or A153_RS01040 or A153_RS11360.
- cholesterol + Phosphatidylcholine → lysophosphatidylcholine + cholesterol ester in the cytosol. Phosphatidylcholine:Sterol O-Acyltransferase (EC 2.3.1.43), encoded by WP_001613831.1 or A153_RS15155 or WP_001612661.1. Rhea 21207; KEGG R02114.
- 2-Acyl-Sn-Glycero-3-Phosphocholine ⇌ lysophosphatidylcholine in the cytosol. Lysolecithin 2,3-acylmutase, encoded by A153_RS02965 or WP_000071137.1.
- 1,2-Dianteisoheptadecanoyl-sn-glycerol + ATP → ADP + H+ + 1,2-dianteisoheptadecanoyl-sn-glycerol 3-phosphate (14-methyl-hexadecanoyl, anteiso-C17) in the cytosol. anteisoheptadecanoyl-Diacylglycerol kinase (EC 2.7.1.107), encoded by WP_000002907.1 or A153_RS20750. MetaNetX MNXR28711.
- 1,2-Dianteisopentadecanoyl-sn-glycerol + ATP → ADP + H+ + 1,2-dianteisopentadecanoyl-sn-glycerol 3-phosphate (12-methyl-tetradecanoyl, anteiso-C15) in the cytosol. anteisopentadecanoyl-Diacylglycerol kinase (EC 2.7.1.107), encoded by A153_RS20750 or WP_000002907.1. MetaNetX MNXR28714.
- 1,2-Diisoheptadecanoyl-sn-glycerol + ATP → ADP + H+ + 1,2-diisoheptadecanoyl-sn-glycerol 3-phosphate (15-methyl-hexadecanoyl, iso-C17) in the cytosol. isoheptadecanoyl-Diacylglycerol kinase (EC 2.7.1.107), encoded by WP_000002907.1 or A153_RS20750. MetaNetX MNXR28710.
- 1,2-Diisohexadecanoyl-sn-glycerol + ATP → ADP + H+ + 1,2-diisohexadecanoyl-sn-glycerol 3-phosphate (14-methyl-pentadecanoyl, iso-C16) in the cytosol. isohexadecanoyl-Diacylglycerol kinase (EC 2.7.1.107), encoded by A153_RS20750 or WP_000002907.1. MetaNetX MNXR28715.
- 1,2-Diisopentadecanoyl-sn-glycerol + ATP → ADP + H+ + 1,2-diisopentadecanoyl-sn-glycerol 3-phosphate (13-methyl-tetradecanoyl, iso-C15) in the cytosol. isopentadecanoyl-Diacylglycerol kinase (EC 2.7.1.107), encoded by WP_000002907.1 or A153_RS20750. MetaNetX MNXR28713.
- 1,2-Diisotetradecanoyl-sn-glycerol + ATP → ADP + H+ + 1,2-diisotetradecanoyl-sn-glycerol 3-phosphate (12-methyl-tridecanoyl, iso-C14) in the cytosol. isotetradecanoyl-Diacylglycerol kinase (EC 2.7.1.107), encoded by A153_RS20750 or WP_000002907.1. MetaNetX MNXR28712.
- 1-Acyl-sn-glycero-3-phosphoethanolamine (n-C12:0) + H2O → laurate + sn-Glycero-3-phosphoethanolamine + H+ in the cytosol. Lysophospholipase L1 (2-acylglycerophosphoethanolamine, n-C12:0) (EC 3.1.1.5), encoded by A153_RS21860 or WP_001612074.1. MetaNetX MNXR94194.
- sn-Glycero-3-phosphoethanolamine + H2O → Ethanolamine + Glycerol 3-phosphate + H+ in the cytosol. Glycerophosphodiester phosphodiesterase (Glycerophosphoethanolamine) (EC 3.1.4.46), encoded by A153_RS01760 or A153_RS07455 or (WP_001613489.1 or WP_001614000.1). MetaNetX MNXR2803.
- 1-Acyl-sn-glycero-3-phosphoethanolamine (n-C14:0) + H2O → sn-Glycero-3-phosphoethanolamine + H+ + tetradecanoate (n-C14:0) in the cytosol. Lysophospholipase L1 (2-acylglycerophosphoethanolamine, n-C14:0) (EC 3.1.1.5), encoded by WP_001612074.1 or A153_RS21860. MetaNetX MNXR3277.
- 1-Acyl-sn-glycero-3-phosphoethanolamine (n-C14:1) + H2O → sn-Glycero-3-phosphoethanolamine + H+ + tetradecenoate (n-C14:1) in the cytosol. Lysophospholipase L1 (2-acylglycerophosphoethanolamine, n-C14:1) (EC 3.1.1.5), encoded by A153_RS21860 or WP_001612074.1. MetaNetX MNXR94195.
- 1-Acyl-sn-glycero-3-phosphoethanolamine (n-C16:0) + H2O → sn-Glycero-3-phosphoethanolamine + H+ + Hexadecanoate (n-C16:0) in the cytosol. Lysophospholipase L1 (2-acylglycerophosphoethanolamine, n-C16:0) (EC 3.1.1.5), encoded by WP_001612074.1 or A153_RS21860. MetaNetX MNXR3279.
- 1-Acyl-sn-glycero-3-phosphoethanolamine (n-C16:1) + H2O → sn-Glycero-3-phosphoethanolamine + H+ + Hexadecenoate (n-C16:1) in the cytosol. Lysophospholipase L1 (2-acylglycerophosphoethanolamine, n-C16:1) (EC 3.1.1.5), encoded by WP_001612074.1 or A153_RS21860. MetaNetX MNXR94196.
- 1-Acyl-sn-glycero-3-phosphoethanolamine (n-C18:0) + H2O → sn-Glycero-3-phosphoethanolamine + H+ + octadecanoate (n-C18:0) in the cytosol. Lysophospholipase L1 (2-acylglycerophosphoethanolamine, n-C18:0) (EC 3.1.1.5), encoded by A153_RS21860 or WP_001612074.1. MetaNetX MNXR80382.
- 1-Acyl-sn-glycero-3-phosphoethanolamine (n-C18:1) + H2O → sn-Glycero-3-phosphoethanolamine + H+ + octadecenoate (n-C18:1) in the cytosol. Lysophospholipase L1 (2-acylglycerophosphoethanolamine, n-C18:1) (EC 3.1.1.5), encoded by A153_RS21860 or WP_001612074.1. MetaNetX MNXR80383.
- 1-Acyl-sn-glycero-3-phosphoglycerol (n-C12:0) + H2O → laurate + Glycerophosphoglycerol + H+ in the cytosol. Lysophospholipase L1 (2-acylglycerophosphoglycerol, n-C12:0) (EC 3.1.1.5), encoded by A153_RS21860 or WP_001612074.1. MetaNetX MNXR94197.
- Glycerophosphoglycerol + H2O → Glycerol 3-phosphate + Glycerol + H+ in the cytosol. Glycerophosphodiester phosphodiesterase (Glycerophosphoglycerol) (EC 3.1.4.46), encoded by A153_RS01760 or A153_RS07455. MetaNetX MNXR69183.
- 1-Acyl-sn-glycero-3-phosphoglycerol (n-C14:0) + H2O → Glycerophosphoglycerol + H+ + tetradecanoate (n-C14:0) in the cytosol. Lysophospholipase L1 (2-acylglycerophosphoglycerol, n-C14:0) (EC 3.1.1.5), encoded by A153_RS21860 or WP_001612074.1. MetaNetX MNXR94198.
- 1-Acyl-sn-glycero-3-phosphoglycerol (n-C14:1) + H2O → Glycerophosphoglycerol + H+ + tetradecenoate (n-C14:1) in the cytosol. Lysophospholipase L1 (2-acylglycerophosphoglycerol, n-C14:1) (EC 3.1.1.5), encoded by WP_001612074.1 or A153_RS21860. MetaNetX MNXR94199.
- 1-Acyl-sn-glycero-3-phosphoglycerol (n-C16:0) + H2O → Glycerophosphoglycerol + H+ + Hexadecanoate (n-C16:0) in the cytosol. Lysophospholipase L1 (2-acylglycerophosphoglycerol, n-C16:0) (EC 3.1.1.5), encoded by A153_RS21860 or WP_001612074.1. MetaNetX MNXR94200.
- 1-Acyl-sn-glycero-3-phosphoglycerol (n-C16:1) + H2O → Glycerophosphoglycerol + H+ + Hexadecenoate (n-C16:1) in the cytosol. Lysophospholipase L1 (2-acylglycerophosphoglycerol, n-C16:1) (EC 3.1.1.5), encoded by WP_001612074.1 or A153_RS21860. MetaNetX MNXR94201.
- 1-Acyl-sn-glycero-3-phosphoglycerol (n-C18:0) + H2O → Glycerophosphoglycerol + H+ + octadecanoate (n-C18:0) in the cytosol. Lysophospholipase L1 (2-acylglycerophosphoglycerol, n-C18:0) (EC 3.1.1.5), encoded by WP_001612074.1 or A153_RS21860. MetaNetX MNXR94202.
- 1-Acyl-sn-glycero-3-phosphoglycerol (n-C18:1) + H2O → Glycerophosphoglycerol + H+ + octadecenoate (n-C18:1) in the cytosol. Lysophospholipase L1 (2-acylglycerophosphoglycerol, n-C18:1) (EC 3.1.1.5), encoded by WP_001612074.1 or A153_RS21860. MetaNetX MNXR69346.
- 2-dodecanoyl-sn-glycerol 3-phosphate + H2O → laurate + Glycerol 3-phosphate + 2 H+ in the cytosol. Lysophospholipase L2 (2-acylglycerophosphotidate, n-C12:0) (EC 3.1.1.5), encoded by WP_001612074.1 or A153_RS21860. MetaNetX MNXR69347.
- 2-tetradecanoyl-sn-glycerol 3-phosphate + H2O → Glycerol 3-phosphate + 2 H+ + tetradecanoate (n-C14:0) in the cytosol. Lysophospholipase L2 (2-acylglycerophosphotidate, n-C14:0) (EC 3.1.1.5), encoded by WP_001612074.1 or A153_RS21860. MetaNetX MNXR69348.
- 2-tetradec-7-enoyl-sn-glycerol 3-phosphate + H2O → Glycerol 3-phosphate + 2 H+ + tetradecenoate (n-C14:1) in the cytosol. Lysophospholipase L2 (2-acylglycerophosphotidate, n-C14:1) (EC 3.1.1.5), encoded by WP_001612074.1 or A153_RS21860. MetaNetX MNXR69349.
- 2-hexadecanoyl-sn-glycerol 3-phosphate + H2O → Glycerol 3-phosphate + 2 H+ + Hexadecanoate (n-C16:0) in the cytosol. Lysophospholipase L2 (2-acylglycerophosphotidate, n-C16:0) (EC 3.1.1.5), encoded by A153_RS21860 or WP_001612074.1. MetaNetX MNXR83224.
- 2-hexadec-9-enoyl-sn-glycerol 3-phosphate + H2O → Glycerol 3-phosphate + 2 H+ + Hexadecenoate (n-C16:1) in the cytosol. Lysophospholipase L2 (2-acylglycerophosphotidate, n-C16:1) (EC 3.1.1.5), encoded by A153_RS21860 or WP_001612074.1. MetaNetX MNXR80385.
- 2-octadecanoyl-sn-glycerol 3-phosphate + H2O → Glycerol 3-phosphate + 2 H+ + octadecanoate (n-C18:0) in the cytosol. Lysophospholipase L2 (2-acylglycerophosphotidate, n-C18:0) (EC 3.1.1.5), encoded by A153_RS21860 or WP_001612074.1. MetaNetX MNXR83225.
- 2-octadec-11-enoyl-sn-glycerol 3-phosphate + H2O → Glycerol 3-phosphate + 2 H+ + octadecenoate (n-C18:1) in the cytosol. Lysophospholipase L2 (2-acylglycerophosphotidate, n-C18:1) (EC 3.1.1.5), encoded by A153_RS21860 or WP_001612074.1. MetaNetX MNXR69352.
- 2-Acyl-sn-glycero-3-phosphoethanolamine (n-C12:0) + H2O → laurate + sn-Glycero-3-phosphoethanolamine + H+ in the cytosol. Lysophospholipase L2 (2-acylglycerophosphoethanolamine, n-C12:0) (EC 3.1.1.5), encoded by A153_RS21860 or WP_001612074.1. MetaNetX MNXR94217.
- 2-Acyl-sn-glycero-3-phosphoethanolamine (n-C14:0) + H2O → sn-Glycero-3-phosphoethanolamine + H+ + tetradecanoate (n-C14:0) in the cytosol. Lysophospholipase L2 (2-acylglycerophosphoethanolamine, n-C14:0) (EC 3.1.1.5), encoded by A153_RS21860 or WP_001612074.1. MetaNetX MNXR3312.
- 2-Acyl-sn-glycero-3-phosphoethanolamine (n-C14:1) + H2O → sn-Glycero-3-phosphoethanolamine + H+ + tetradecenoate (n-C14:1) in the cytosol. Lysophospholipase L2 (2-acylglycerophosphoethanolamine, n-C14:1) (EC 3.1.1.5), encoded by WP_001612074.1 or A153_RS21860. MetaNetX MNXR94218.
- 2-Acyl-sn-glycero-3-phosphoethanolamine (n-C16:0) + H2O → sn-Glycero-3-phosphoethanolamine + H+ + Hexadecanoate (n-C16:0) in the cytosol. Lysophospholipase L2 (2-acylglycerophosphoethanolamine, n-C16:0) (EC 3.1.1.5), encoded by A153_RS21860 or WP_001612074.1. MetaNetX MNXR69370.
- 2-Acyl-sn-glycero-3-phosphoethanolamine (n-C16:1) + H2O → sn-Glycero-3-phosphoethanolamine + H+ + Hexadecenoate (n-C16:1) in the cytosol. Lysophospholipase L2 (2-acylglycerophosphoethanolamine, n-C16:1) (EC 3.1.1.5), encoded by WP_001612074.1 or A153_RS21860. MetaNetX MNXR94219.
- 2-Acyl-sn-glycero-3-phosphoethanolamine (n-C18:0) + H2O → sn-Glycero-3-phosphoethanolamine + H+ + octadecanoate (n-C18:0) in the cytosol. Lysophospholipase L2 (2-acylglycerophosphoethanolamine, n-C18:0) (EC 3.1.1.5), encoded by A153_RS21860 or WP_001612074.1. MetaNetX MNXR69371.
- 2-Acyl-sn-glycero-3-phosphoethanolamine (n-C18:1) + H2O → sn-Glycero-3-phosphoethanolamine + H+ + octadecenoate (n-C18:1) in the cytosol. Lysophospholipase L2 (2-acylglycerophosphoethanolamine, n-C18:1) (EC 3.1.1.5), encoded by WP_001612074.1 or A153_RS21860. MetaNetX MNXR94220.
- 2-Acyl-sn-glycero-3-phosphoglycerol (n-C12:0) + H2O → laurate + Glycerophosphoglycerol + H+ in the cytosol. Lysophospholipase L2 (2-acylglycerophosphoglycerol, n-C12:0) (EC 3.1.1.5), encoded by A153_RS21860 or WP_001612074.1. MetaNetX MNXR94221.
- 2-Acyl-sn-glycero-3-phosphoglycerol (n-C14:0) + H2O → Glycerophosphoglycerol + H+ + tetradecanoate (n-C14:0) in the cytosol. Lysophospholipase L2 (2-acylglycerophosphoglycerol, n-C14:0) (EC 3.1.1.5), encoded by A153_RS21860 or WP_001612074.1. MetaNetX MNXR94222.
- 2-Acyl-sn-glycero-3-phosphoglycerol (n-C14:1) + H2O → Glycerophosphoglycerol + H+ + tetradecenoate (n-C14:1) in the cytosol. Lysophospholipase L2 (2-acylglycerophosphoglycerol, n-C14:1) (EC 3.1.1.5), encoded by A153_RS21860 or WP_001612074.1. MetaNetX MNXR94223.
- 2-Acyl-sn-glycero-3-phosphoglycerol (n-C16:0) + H2O → Glycerophosphoglycerol + H+ + Hexadecanoate (n-C16:0) in the cytosol. Lysophospholipase L2 (2-acylglycerophosphoglycerol, n-C16:0) (EC 3.1.1.5), encoded by WP_001612074.1 or A153_RS21860. MetaNetX MNXR94224.
- 2-Acyl-sn-glycero-3-phosphoglycerol (n-C16:1) + H2O → Glycerophosphoglycerol + H+ + Hexadecenoate (n-C16:1) in the cytosol. Lysophospholipase L2 (2-acylglycerophosphoglycerol, n-C16:1) (EC 3.1.1.5), encoded by A153_RS21860 or WP_001612074.1. MetaNetX MNXR94225.
- 2-Acyl-sn-glycero-3-phosphoglycerol (n-C18:0) + H2O → Glycerophosphoglycerol + H+ + octadecanoate (n-C18:0) in the cytosol. Lysophospholipase L2 (2-acylglycerophosphoglycerol, n-C18:0) (EC 3.1.1.5), encoded by WP_001612074.1 or A153_RS21860. MetaNetX MNXR94226.
- 2-Acyl-sn-glycero-3-phosphoglycerol (n-C18:1) + H2O → Glycerophosphoglycerol + H+ + octadecenoate (n-C18:1) in the cytosol. Lysophospholipase L2 (2-acylglycerophosphoglycerol, n-C18:1) (EC 3.1.1.5), encoded by WP_001612074.1 or A153_RS21860. MetaNetX MNXR94227.
- H2O + Serine phosphoethanolamine ⇌ O-phosphonatoethanaminium(1-) + H+ + L-serine in the cytosol. Serine-phosphoethanolamine ethanolaminephosphohydrolase, encoded by A153_RS03625.
- CTP + O-phosphonatoethanaminium(1-) + H+ → CDP-ethanolamine(1-) + Diphosphate in the cytosol. Phosphoethanolamine Cytidyltransferase (EC 2.7.7.14), encoded by A153_RS15785. Rhea 24595; KEGG R02038; MetaNetX MNXR102498.
- 1-alkyl 2-acylglycerol + CDP-ethanolamine(1-) + H+ → 1-alkyl 2-acylglycerol 3-phosphoethanolamine + CMP + H2O in the cytosol. Alkyl Acylglycerol Phosphoethanolamine Transferase, encoded by A153_RS18360 or WP_000964131.1.
- S-Adenosyl-L-methionine + O-phosphonatoethanaminium(1-) ⇌ N-methylethanolaminium phosphate(1-) + S-Adenosyl-L-homocysteine + H+ in the cytosol. S-Adenosyl-L-Methionine:Ethanolamine-Phosphate N-Methyltransferase (EC 2.1.1.103), encoded by WP_001612070.1. KEGG R02037; MetaNetX MNXR105345.
- N-methylethanolaminium phosphate(1-) + CTP + H+ ⇌ CDP-N-methylethanolamine + Diphosphate in the cytosol. CTP:N-methylethanolamine-phosphate cytidylyltransferase, encoded by WP_000246138.1 or A153_RS05140.

Subsystem: Glycerophospholipid metabolism